metacyc:Calvin-Benson-Bassham cycle in Escherichia coli K-12
Subsystem of Escherichia coli str. K-12 substr. MG1655 merged with RP_model_1_1 (brsynth/rptools), a genome-scale metabolic model of Escherichia coli K-12. It holds 3 reactions and 4 genes.
The model file names no subsystems; reactions are grouped by the subsystem or pathway that their identifiers have in BiGG, VMH, KEGG or MetaCyc, so a group may be only a fragment of its pathway.

- D-ribulose 5-phosphate <=> D-xylulose 5-phosphate in the cytoplasm. R243773E7 (EC 5.1.3.1), encoded by RPE_ECOLI or SGCE_ECOLI.
- D-glyceraldehyde 3-phosphate <=> dihydroxyacetone phosphate in the cytoplasm. R9FED80B1 (EC 5.3.1.1), encoded by TPIS_ECOLI.
- 3-phospho-D-glycerate + ATP <=> 3-phospho-D-glyceroyl phosphate + ADP in the cytoplasm. RFDE90BF1 (EC 2.7.2.3), encoded by PGK_ECOLI.

Genes: RPE_ECOLI, SGCE_ECOLI, TPIS_ECOLI, PGK_ECOLI